One subsystem of v4.1.2 (Halion1/dFBA-Y.lipo), a genome-scale metabolic model of Yarrowia lipolytica: 23 reactions and 28 genes.

reaction | equation | compartment | EC | gene rule | PMID
4-aminobutyrate transaminase | 2-oxoglutarate + gamma-aminobutyrate -> L-glutamate + succinic semialdehyde | cytoplasm | 2.6.1.19 | YALI0E18238g | 10590462
acetyl-CoA synthetase | acetate + ATP + CoA -> acetyl-CoA + AMP + diphosphate | cytoplasm | 6.2.1.1 | YALI0F05962g | 8910545
acetyl-CoA C-acetyltransferase | 2 acetyl-CoA -> acetoacetyl-CoA + CoA | cytoplasm | 2.3.1.9 | YALI0B08536g or YALI0E11099g | -
acetyl-CoA carboxylase, reaction | acetyl-CoA + ATP + bicarbonate -> ADP + H+ + malonyl-CoA + phosphate | cytoplasm | 6.3.4.14 | YALI0E30591g and YALI0C11407g | -
acetyl-CoA synthetase | acetate + ATP + CoA -> acetyl-CoA + AMP + diphosphate | mitochondrion | 6.2.1.1 | YALI0F05962g | -
acetyl-CoA C-acetyltransferase | 2 acetyl-CoA -> acetoacetyl-CoA + CoA | mitochondrion | 2.3.1.9 | YALI0B08536g or YALI0E11099g | -
acetyl-Coa carboxylase | acetyl-CoA + ATP + bicarbonate -> ADP + H+ + phosphate + malonyl-CoA | mitochondrion | 6.3.4.14, 6.4.1.2 | YALI0C11407g | 14761959
acetyl-CoA synthetase nuclear | ATP + CoA + acetate -> acetyl-CoA + AMP + diphosphate | nucleus | 6.2.1.1 | YALI0F05962g | 16857587
aconitase | 2-methylcitrate <-> (2S,3R)-3-hydroxybutane-1,2,3-tricarboxylic acid | mitochondrion | 4.2.1.79 | YALI0F02497g | 16332871
glycine cleavage system | L-glycine + NAD + THF -> 5,10-methylenetetrahydrofolate + ammonium + CO2 + NADH | mitochondrion | 1.4.4.2, 1.8.1.4, 2.1.2.10 | YALI0E00242g and YALI0F02849g and YALI0D20768g and YALI0A09856g | -
itaconate-CoA ligase (ADP-forming) | ATP + CoA + itaconate <-> ADP + itaconyl-CoA + phosphate | mitochondrion | 6.2.1.5 | YALI0D04741g and YALI0E24013g | 9874242
L-lactaldehyde:NADP+ 1-oxidoreductase | H+ + methylglyoxal + NADPH -> (S)-lactaldehyde + NADP(+) | cytoplasm | 1.1.1.-, 1.1.1.21, 1.1.1.265, 1.1.1.283 | YALI0B08052g or YALI0C20251g or YALI0D07062g or YALI0D07634g or YALI0D08778g or YALI0D11616g or YALI0D12386g or YALI0F09097g or YALI0F24937g | 12722185
pyruvate dehydrogenase | CoA + NAD + pyruvate -> acetyl-CoA + CO2 + NADH | mitochondrion | 1.2.4.1, 1.8.1.4, 2.3.1.12 | YALI0E27005g and YALI0F20702g and YALI0D20768g and YALI0B09845g and YALI0D23683g | 8433986
tetrahydrofolate aminomethyltransferase | 5,10-methenyl-THF + H2O -> 5-formyltetrahydrofolic acid + H+ | mitochondrion | 1.4.4.2, 1.8.1.4, 2.1.2.10 | YALI0E00242g and YALI0F02849g and YALI0D20768g and YALI0A09856g | -
glycine-cleavage complex (lipoamide) | H+ + L-glycine + lipoamide -> CO2 + S(8)-aminomethyldihydrolipoamide | mitochondrion | 1.4.4.2, 1.8.1.4, 2.1.2.10 | YALI0E00242g and YALI0F02849g and YALI0D20768g and YALI0A09856g | -
glycine-cleavage system (lipoamide) | S(8)-aminomethyldihydrolipoamide + THF -> 5,10-methylenetetrahydrofolate + ammonium + dihydrolipoamide | mitochondrion | 1.4.4.2, 1.8.1.4, 2.1.2.10 | YALI0E00242g and YALI0F02849g and YALI0D20768g and YALI0A09856g | -
glycine-cleavage complex (lipoamide) | dihydrolipoamide + NAD -> H+ + lipoamide + NADH | mitochondrion | 1.2.4.2, 1.4.4.2, 1.8.1.4, 2.1.2.10, 2.3.1.61 | YALI0E00242g and YALI0F02849g and YALI0D20768g and YALI0A09856g | -
oxoglutarate dehydrogenase (lipoamide) | 2-oxoglutarate + H+ + lipoamide -> CO2 + S(8)-succinyldihydrolipoamide | mitochondrion | 1.2.4.2, 1.8.1.4, 2.3.1.61 | YALI0E16929g and YALI0D20768g and YALI0E33517g | 10224250
oxoglutarate dehydrogenase (dihydrolipoamide S-succinyltransferase) | CoA + S(8)-succinyldihydrolipoamide -> dihydrolipoamide + succinyl-CoA | mitochondrion | 1.2.4.2, 1.8.1.4, 2.3.1.61 | YALI0E16929g and YALI0D20768g and YALI0E33517g | 2178788
succinate-CoA ligase (ADP-forming) | ADP + phosphate + succinyl-CoA -> ATP + CoA + succinate | mitochondrion | 6.2.1.5 | YALI0D04741g and YALI0E24013g | 9874242
glycine-cleavage complex (lipoylprotein) | H+ + L-glycine + lipoylprotein -> CO2 + S(8)-aminomethyldihydrolipoylprotein | mitochondrion | 1.4.4.2, 1.8.1.4, 2.1.2.10 | YALI0E00242g and YALI0F02849g and YALI0D20768g and YALI0A09856g | -
glycine-cleavage complex (lipoylprotein) | S(8)-aminomethyldihydrolipoylprotein + THF -> 5,10-methylenetetrahydrofolate + ammonium + dihydrolipoylprotein | mitochondrion | 1.4.4.2, 1.8.1.4, 2.1.2.10 | YALI0E00242g and YALI0F02849g and YALI0D20768g and YALI0A09856g | -
glycine-cleavage complex (lipoylprotein) | dihydrolipoylprotein + NAD -> H+ + lipoylprotein + NADH | mitochondrion | 1.4.4.2, 1.8.1.4, 2.1.2.10 | YALI0E00242g and YALI0F02849g and YALI0D20768g and YALI0A09856g | -

Genes: YALI0E18238g, YALI0B08536g, YALI0E11099g, YALI0C11407g, YALI0E30591g, YALI0F05962g, YALI0F02497g, YALI0E00242g, YALI0F02849g, YALI0D20768g, YALI0A09856g, YALI0D04741g, YALI0E24013g, YALI0B08052g, YALI0C20251g, YALI0D07062g, YALI0D07634g, YALI0D08778g, YALI0D11616g, YALI0D12386g, YALI0F09097g, YALI0F24937g, YALI0E16929g, YALI0E33517g, YALI0E27005g, YALI0F20702g, YALI0B09845g, YALI0D23683g

Subsystem: Propanoate metabolism